Sulfur metabolism in Bacillus thuringiensis serovar thuringiensis str T01001
Subsystem of AGORA2 Bacillus thuringiensis serovar thuringiensis str T01001, a genome-scale metabolic model of Bacillus thuringiensis serovar thuringiensis str T01001, version 2.01. It holds 8 reactions and 14 genes.

1. Adenosine phosphosulfate reductase (Menaquinol), EC 1.8.4.8
   Menaquinol 8 + Phosphoadenosine phosphosulfate -> 2 H+ + Menaquinone 8 + adenosine 3,5-bismonophosphate(4-) + Sulfite  (cytosol)
   Genes: 527025.3.3092_12.peg

2. Sulfite reductase (ferredoxin), EC 1.8.7.1
   3 Oxidized ferredoxin + 3 H2O + Hydrogen sulfide <-> 3 Reduced ferredoxin + 2 H+ + Sulfite  (cytosol)
   Genes: g.2101.peg.2024

3. sulfite reductase (NADPH2), EC 1.8.1.2
   5 H+ + 3 NADPH + Sulfite -> 3 H2O + Hydrogen sulfide + 3 NADP+  (cytosol)
   Genes: 527025.3.71_15.peg

4. Thiosulfate thiol sulfurtransferase
   2 Reduced glutathione + thiosulfate(2-) <-> Oxidized glutathione + Hydrogen sulfide + Sulfite  (cytosol)
   Genes: g.2101.peg.6239 or g.2101.peg.5784 or g.2101.peg.5283

5. Sulfate adenyltransferase, EC 2.7.7.4
   ATP + GTP + H2O + sulfate -> 5-adenylyl sulfate(2-) + GDP + phosphate + Diphosphate  (cytosol)
   Genes: 527025.3.peg.3091

6. FMN-dependent monooxygenase taurine
   Reduced FMN + O2 + Taurine -> Aminoacetaldehyde + FMN + H2O + H+ + Sulfite  (cytosol)
   Genes: g.2101.peg.11 or g.2101.peg.3818

7. AMP,sulfite:thioredoxin-disulfide oxidoreductase(adenosine-5-phosphosulfate-forming), EC 1.8.4.10
   H2O + Phosphoadenosine phosphosulfate + Reduced thioredoxin -> AMP + 2 H+ + phosphate + Sulfite + Oxidized thioredoxin  (cytosol)
   Genes: g.2101.peg.2601 and g.2101.peg.2601

8. Thioredoxin reductase (EC 1.8.1.9)
   H+ + NADPH + Oxidized thioredoxin <-> NADP+ + Reduced thioredoxin  (cytosol)
   Genes: g.2101.peg.3090 or g.2101.peg.2587 or g.2101.peg.1422 or g.2101.peg.6310